Exchange and demand reactions in Yarrowia lipolytica CLIB122
Subsystem of iYLI647 (yanglu12/FBA_Analysis), a genome-scale metabolic model of Yarrowia lipolytica CLIB122. It holds 1 reaction.

Boundary reactions, extracellular, enters the system: tre_c(e).